A KEGG organism pathway
Organism: Cryobacterium arcticum (Prokaryotes > Bacteria > Actinomycetota > Cryobacterium) (part 3 of 7)
Genes are placed on KEGG's reference pathway by orthology. The organism may not use every step.

Reaction sequence 37
Step 3: L-Glutamate 5-semialdehyde <=> (S)-1-Pyrroline-5-carboxylate. L-Glutamate 5-semialdehyde <=> (S)-1-Pyrroline-5-carboxylate + H2O (R03314). Non-enzymatic.
Step 4: (S)-1-Pyrroline-5-carboxylate <=> L-Proline. L-Proline + NADP+ <=> (S)-1-Pyrroline-5-carboxylate + NADPH + H+ (R01251, EC 1.5.1.2). Catalysed by pyrroline-5-carboxylate reductase: PA27867_0224.

Reaction sequence 38
Step 1: Nitrate <=> Nitrite. Nitrite + Acceptor + H2O <=> Nitrate + Reduced acceptor (R00798, EC 1.7.99.-). Catalysed by assimilatory nitrate reductase electron transfer subunit: PA27867_1090; nitrate reductase / nitrite oxidoreductase, alpha subunit: PA27867_2182; nitrate reductase / nitrite oxidoreductase, beta subunit: PA27867_2181; assimilatory nitrate reductase catalytic subunit: PA27867_1089; nitrate reductase gamma subunit: PA27867_2179. Alternatively: Nitrate + Hydroquinone <=> Nitrite + Quinone + H2O (R09497, EC 1.7.5.1). Catalysed by nitrate reductase / nitrite oxidoreductase, alpha subunit: PA27867_2182; nitrate reductase / nitrite oxidoreductase, beta subunit: PA27867_2181; nitrate reductase gamma subunit: PA27867_2179.
Step 2: Nitrite <=> Ammonia. Ammonia + 3 NAD+ + 2 H2O <=> Nitrite + 3 NADH + 3 H+ (R00787, EC 1.7.1.15). Catalysed by nitrite reductase (NADH) large subunit: PA27867_1085, PA27867_2177; nitrite reductase (NADH) small subunit: PA27867_1086, PA27867_2176.

Reaction sequence 39
Step 1: D-Fructose 6-phosphate <=> D-Mannose 6-phosphate. D-Mannose 6-phosphate <=> D-Fructose 6-phosphate (R00772, EC 5.3.1.8). Catalysed by mannose-6-phosphate isomerase: PA27867_0645.
Step 2: D-Mannose 6-phosphate <=> D-Mannose 1-phosphate (R01818, EC 5.4.2.8). Catalysed by phosphomannomutase: PA27867_0603.
Step 3: D-Mannose 1-phosphate <=> GDP-mannose. GTP + D-Mannose 1-phosphate <=> Diphosphate + GDP-mannose (R00885, EC 2.7.7.13). Catalysed by mannose-1-phosphate guanylyltransferase: PA27867_0592.

Reaction sequence 40
Step 1: L-Serine <=> O-Acetyl-L-serine. L-Serine + Acetyl-CoA <=> O-Acetyl-L-serine + CoA (R00586, EC 2.3.1.30). Catalysed by serine O-acetyltransferase: PA27867_0817.
Step 2: O-Acetyl-L-serine + Hydrogen sulfide <=> L-Cysteine. O-Acetyl-L-serine + Hydrogen sulfide <=> L-Cysteine + Acetate (R00897, EC 2.5.1.47). Catalysed by cysteine synthase: PA27867_0818.

Reaction sequence 41
Step 1: Acetyl-CoA <=> Acetyl phosphate. Acetyl-CoA + Orthophosphate <=> CoA + Acetyl phosphate (R00230, EC 2.3.1.8). Catalysed by phosphate acetyltransferase: PA27867_0430.
Step 2: Acetyl phosphate <=> Acetate. ATP + Acetate <=> ADP + Acetyl phosphate (R00315, EC 2.7.2.1). Catalysed by acetate kinase: PA27867_0431.

Reaction sequence 42
Step 1: L-Proline <=> (S)-1-Pyrroline-5-carboxylate. L-Proline + Quinone <=> (S)-1-Pyrroline-5-carboxylate + Hydroquinone (R01253, EC 1.5.5.2). Catalysed by RHH-type transcriptional regulator, proline utilization regulon repressor / proline dehydrogenase / delta 1-pyrroline-5-carboxylate dehydrogenase: PA27867_0150, PA27867_0247.
Step 2: (S)-1-Pyrroline-5-carboxylate <=> L-Glutamate 5-semialdehyde. L-Glutamate 5-semialdehyde <=> (S)-1-Pyrroline-5-carboxylate + H2O (R03314). Non-enzymatic.
Step 3: L-Glutamate 5-semialdehyde <=> L-Glutamate. L-Glutamate 5-semialdehyde + NADP+ + H2O <=> L-Glutamate + NADPH + H+ (R13148, EC 1.2.1.88). Catalysed by RHH-type transcriptional regulator, proline utilization regulon repressor / proline dehydrogenase / delta 1-pyrroline-5-carboxylate dehydrogenase: PA27867_0150, PA27867_0247.

Reaction sequence 43
Step 1: GDP-mannose <=> GDP-4-dehydro-6-deoxy-D-mannose. GDP-mannose <=> GDP-4-dehydro-6-deoxy-D-mannose + H2O (R00888, EC 4.2.1.47). Catalysed by GDPmannose 4,6-dehydratase: PA27867_0489.
Step 2: GDP-4-dehydro-6-deoxy-D-mannose <=> GDP-L-fucose. GDP-L-fucose + NADP+ <=> GDP-4-dehydro-6-deoxy-D-mannose + NADPH + H+ (R05692, EC 1.1.1.271). Catalysed by GDP-L-fucose synthase: PA27867_0490.

Reaction sequence 44 (genes listed for only part of it)
Step 1: Palmitoyl-CoA <=> trans-Hexadec-2-enoyl-CoA. Palmitoyl-CoA + FAD <=> trans-Hexadec-2-enoyl-CoA + FADH2 (R01279, EC 1.3.3.6). Catalysed by acyl-CoA oxidase: PA27867_3184.
Step 2: trans-Hexadec-2-enoyl-CoA <=> (S)-3-Hydroxyhexadecanoyl-CoA. Reaction R04738. No gene is listed for this step.
Step 3: (S)-3-Hydroxyhexadecanoyl-CoA <=> 3-Oxopalmitoyl-CoA. Reaction R04737. No gene is listed for this step.
Step 4: 3-Oxopalmitoyl-CoA <=> Tetradecanoyl-CoA + Acetyl-CoA. Tetradecanoyl-CoA + Acetyl-CoA <=> CoA + 3-Oxopalmitoyl-CoA (R03991, EC 2.3.1.16). Catalysed by acetyl-CoA acyltransferase: PA27867_0539, PA27867_1908.
Step 5: Tetradecanoyl-CoA <=> trans-Tetradec-2-enoyl-CoA. Tetradecanoyl-CoA + FAD <=> trans-Tetradec-2-enoyl-CoA + FADH2 (R03990, EC 1.3.3.6). Catalysed by acyl-CoA oxidase: PA27867_3184.
Step 6: trans-Tetradec-2-enoyl-CoA <=> (S)-3-Hydroxytetradecanoyl-CoA. Reaction R04740. No gene is listed for this step.
Step 7: (S)-3-Hydroxytetradecanoyl-CoA <=> 3-Oxotetradecanoyl-CoA. Reaction R04739. No gene is listed for this step.
Step 8: 3-Oxotetradecanoyl-CoA <=> Lauroyl-CoA + Acetyl-CoA. Lauroyl-CoA + Acetyl-CoA <=> CoA + 3-Oxotetradecanoyl-CoA (R03858, EC 2.3.1.16). Catalysed by acetyl-CoA acyltransferase: PA27867_0539, PA27867_1908.
Step 9: Lauroyl-CoA <=> 2-trans-Dodecenoyl-CoA. Lauroyl-CoA + FAD <=> 2-trans-Dodecenoyl-CoA + FADH2 (R03857, EC 1.3.3.6). Catalysed by acyl-CoA oxidase: PA27867_3184.
Step 10: 2-trans-Dodecenoyl-CoA <=> (S)-3-Hydroxydodecanoyl-CoA. Reaction R04170. No gene is listed for this step.
Step 11: (S)-3-Hydroxydodecanoyl-CoA <=> 3-Oxododecanoyl-CoA. Reaction R04741. No gene is listed for this step.
Step 12: 3-Oxododecanoyl-CoA <=> Decanoyl-CoA + Acetyl-CoA. Decanoyl-CoA + Acetyl-CoA <=> CoA + 3-Oxododecanoyl-CoA (R04742, EC 2.3.1.16). Catalysed by acetyl-CoA acyltransferase: PA27867_0539, PA27867_1908.
Step 13: Decanoyl-CoA <=> trans-Dec-2-enoyl-CoA. Decanoyl-CoA + FAD <=> trans-Dec-2-enoyl-CoA + FADH2 (R04754, EC 1.3.3.6). Catalysed by acyl-CoA oxidase: PA27867_3184.
Step 14: trans-Dec-2-enoyl-CoA <=> (S)-Hydroxydecanoyl-CoA. Reaction R04744. No gene is listed for this step.
Step 15: (S)-Hydroxydecanoyl-CoA <=> 3-Oxodecanoyl-CoA. Reaction R04743. No gene is listed for this step.
Step 16: 3-Oxodecanoyl-CoA <=> Octanoyl-CoA + Acetyl-CoA. Octanoyl-CoA + Acetyl-CoA <=> CoA + 3-Oxodecanoyl-CoA (R03778, EC 2.3.1.16). Catalysed by acetyl-CoA acyltransferase: PA27867_0539, PA27867_1908.
Step 17: Octanoyl-CoA <=> trans-Oct-2-enoyl-CoA. Octanoyl-CoA + FAD <=> trans-Oct-2-enoyl-CoA + FADH2 (R03777, EC 1.3.3.6). Catalysed by acyl-CoA oxidase: PA27867_3184.
Step 18: trans-Oct-2-enoyl-CoA <=> (S)-3-Hydroxyoctanoyl-CoA. Reaction R04746. No gene is listed for this step.
Step 19: (S)-3-Hydroxyoctanoyl-CoA <=> 3-Oxooctanoyl-CoA. Reaction R04745. No gene is listed for this step.
Step 20: 3-Oxooctanoyl-CoA <=> Hexanoyl-CoA + Acetyl-CoA. Hexanoyl-CoA + Acetyl-CoA <=> CoA + 3-Oxooctanoyl-CoA (R04747, EC 2.3.1.16). Catalysed by acetyl-CoA acyltransferase: PA27867_0539, PA27867_1908.
Step 21: Hexanoyl-CoA <=> trans-Hex-2-enoyl-CoA. Hexanoyl-CoA + FAD <=> trans-Hex-2-enoyl-CoA + FADH2 (R04751, EC 1.3.3.6). Catalysed by acyl-CoA oxidase: PA27867_3184.
Step 22: trans-Hex-2-enoyl-CoA <=> (S)-Hydroxyhexanoyl-CoA. Reaction R04749. No gene is listed for this step.
Step 23: (S)-Hydroxyhexanoyl-CoA <=> 3-Oxohexanoyl-CoA. Reaction R04748. No gene is listed for this step.
Step 24: 3-Oxohexanoyl-CoA <=> Butanoyl-CoA + Acetyl-CoA. Acetyl-CoA + Butanoyl-CoA <=> CoA + 3-Oxohexanoyl-CoA (R01177, EC 2.3.1.16, 2.3.1.9). Catalysed by acetyl-CoA C-acetyltransferase: PA27867_0040, PA27867_1969; acetyl-CoA acyltransferase: PA27867_0539, PA27867_1908.
Step 25: Butanoyl-CoA <=> Crotonoyl-CoA. Butanoyl-CoA + FAD <=> FADH2 + Crotonoyl-CoA (R01175, EC 1.3.3.6). Catalysed by acyl-CoA oxidase: PA27867_3184.
Step 26: Crotonoyl-CoA <=> (S)-3-Hydroxybutanoyl-CoA. Reaction R03026. No gene is listed for this step.
Step 27: (S)-3-Hydroxybutanoyl-CoA <=> Acetoacetyl-CoA. Reaction R01975. No gene is listed for this step.
Step 28: Acetoacetyl-CoA <=> Acetyl-CoA. 2 Acetyl-CoA <=> CoA + Acetoacetyl-CoA (R00238, EC 2.3.1.16, 2.3.1.9). Catalysed by acetyl-CoA C-acetyltransferase: PA27867_0040, PA27867_1969; acetyl-CoA acyltransferase: PA27867_0539, PA27867_1908.

Reaction sequence 45 (genes listed for only part of it)
Step 1: GTP <=> Formamidopyrimidine nucleoside triphosphate. GTP + H2O <=> Formamidopyrimidine nucleoside triphosphate (R00428, EC 3.5.4.16). Catalysed by GTP cyclohydrolase IA: PA27867_3147.
Step 2: Formamidopyrimidine nucleoside triphosphate <=> 2,5-Diaminopyrimidine nucleoside triphosphate. Formamidopyrimidine nucleoside triphosphate + H2O <=> 2,5-Diaminopyrimidine nucleoside triphosphate + Formate (R05046, EC 3.5.4.16). Catalysed by GTP cyclohydrolase IA: PA27867_3147.
Step 3: 2,5-Diaminopyrimidine nucleoside triphosphate <=> 2,5-Diamino-6-(5'-triphosphoryl-3',4'-trihydroxy-2'-oxopentyl)-amino-4-oxopyrimidine (R05048, EC 3.5.4.16). Catalysed by GTP cyclohydrolase IA: PA27867_3147.
Step 4: 2,5-Diamino-6-(5'-triphosphoryl-3',4'-trihydroxy-2'-oxopentyl)-amino-4-oxopyrimidine <=> 7,8-Dihydroneopterin 3'-triphosphate. 7,8-Dihydroneopterin 3'-triphosphate + H2O <=> 2,5-Diamino-6-(5'-triphosphoryl-3',4'-trihydroxy-2'-oxopentyl)-amino-4-oxopyrimidine (R04639, EC 3.5.4.16). Catalysed by GTP cyclohydrolase IA: PA27867_3147.
Step 5: 7,8-Dihydroneopterin 3'-triphosphate <=> Dihydroneopterin phosphate. Reaction R04638. No gene is listed for this step.
Step 6: Dihydroneopterin phosphate <=> 7,8-Dihydroneopterin. Reaction R04621. No gene is listed for this step.
* Alternative to steps 5-6: 7,8-Dihydroneopterin 3'-triphosphate <=> 7,8-Dihydroneopterin. 7,8-Dihydroneopterin 3'-triphosphate + 3 H2O <=> 7,8-Dihydroneopterin + 3 Orthophosphate (R04620, EC 3.1.3.1). Catalysed by alkaline phosphatase: PA27867_0952.
Step 7: 7,8-Dihydroneopterin <=> 6-(Hydroxymethyl)-7,8-dihydropterin. Reaction R03504. No gene is listed for this step.
Step 8: 6-(Hydroxymethyl)-7,8-dihydropterin <=> 6-Hydroxymethyl-7,8-dihydropterin diphosphate. Reaction R03503. No gene is listed for this step.
Step 9: From the product of step 7: 6-(Hydroxymethyl)-7,8-dihydropterin <=> Dihydropteroate. 6-(Hydroxymethyl)-7,8-dihydropterin + 4-Aminobenzoate <=> Dihydropteroate + H2O (R03066, EC 2.5.1.15). Catalysed by dihydropteroate synthase: PA27867_3146.
Step 10: From the product of step 8: 6-Hydroxymethyl-7,8-dihydropterin diphosphate <=> Dihydropteroate. 6-Hydroxymethyl-7,8-dihydropterin diphosphate + 4-Aminobenzoate <=> Diphosphate + Dihydropteroate (R03067, EC 2.5.1.15). Catalysed by dihydropteroate synthase: PA27867_3146.
Step 11: Dihydropteroate <=> Dihydrofolate. ATP + Dihydropteroate + L-Glutamate <=> ADP + Orthophosphate + Dihydrofolate (R02237, EC 6.3.2.12, 6.3.2.17). Catalysed by dihydrofolate synthase / folylpolyglutamate synthase: PA27867_1957.
Step 12: Dihydrofolate <=> Tetrahydrofolate. Tetrahydrofolate + NAD+ <=> Dihydrofolate + NADH + H+ (R00936, EC 1.5.1.3). Catalysed by dihydrofolate reductase: PA27867_1398. Alternatively: Tetrahydrofolate + NADP+ <=> Dihydrofolate + NADPH + H+ (R00939, EC 1.5.1.3). Catalysed by dihydrofolate reductase: PA27867_1398.

Reaction sequence 46 (genes listed for only part of it)
Step 1: L-Glutamate <=> L-Glutamyl-tRNA(Glu). tRNA(Glu) + L-Glutamate + ATP <=> L-Glutamyl-tRNA(Glu) + Diphosphate + AMP (R05578, EC 6.1.1.17). Catalysed by glutamyl-tRNA synthetase: PA27867_2232.
Step 2: L-Glutamyl-tRNA(Glu) <=> (S)-4-Amino-5-oxopentanoate. L-Glutamyl-tRNA(Glu) + NADPH + H+ <=> (S)-4-Amino-5-oxopentanoate + tRNA(Glu) + NADP+ (R04109, EC 1.2.1.70). Catalysed by glutamyl-tRNA reductase: PA27867_0118.
Step 3: (S)-4-Amino-5-oxopentanoate <=> 5-Aminolevulinate. 5-Aminolevulinate <=> (S)-4-Amino-5-oxopentanoate (R02272, EC 5.4.3.8). Catalysed by glutamate-1-semialdehyde 2,1-aminomutase: PA27867_0129, PA27867_0207.
Step 4: 5-Aminolevulinate <=> Porphobilinogen. 2 5-Aminolevulinate <=> Porphobilinogen + 2 H2O (R00036, EC 4.2.1.24). Catalysed by porphobilinogen synthase: PA27867_0128.
Step 5: Porphobilinogen <=> Hydroxymethylbilane. 4 Porphobilinogen + H2O <=> Hydroxymethylbilane + 4 Ammonia (R00084, EC 2.5.1.61). Catalysed by hydroxymethylbilane synthase: PA27867_0126.
Step 6: Hydroxymethylbilane <=> Uroporphyrinogen III. Hydroxymethylbilane <=> Uroporphyrinogen III + H2O (R03165, EC 4.2.1.75). Catalysed by uroporphyrinogen-III synthase: PA27867_0127, PA27867_1083.
Step 7: Uroporphyrinogen III <=> Coproporphyrinogen III. Uroporphyrinogen III <=> Coproporphyrinogen III + 4 CO2 (R03197, EC 4.1.1.37). Catalysed by uroporphyrinogen decarboxylase: PA27867_0119.
Step 8: Coproporphyrinogen III <=> Protoporphyrinogen IX. Reaction R03220 or R06895. No gene is listed for this step.
Step 9: Protoporphyrinogen IX <=> Protoporphyrin. Protoporphyrinogen IX + 3 Oxygen <=> Protoporphyrin + 3 Hydrogen peroxide (R03222, EC 1.3.3.4). Catalysed by protoporphyrinogen/coproporphyrinogen III oxidase: PA27867_0120. Alternatively: Protoporphyrinogen IX + 3 Quinone <=> Protoporphyrin + 3 Hydroquinone (R09489, EC 1.3.5.3). Catalysed by menaquinone-dependent protoporphyrinogen oxidase: PA27867_1307, PA27867_2133.
Step 10: Protoporphyrin <=> Heme. Protoporphyrin + Fe2+ <=> Heme + 2 H+ (R00310, EC 4.98.1.1). Catalysed by protoporphyrin/coproporphyrin ferrochelatase: PA27867_0125.

Reaction sequence 47 (genes listed for only part of it)
Step 1: Acetyl-CoA <=> Pyruvate. Reaction R01196 or R10866. No gene is listed for this step.
Step 2: Pyruvate <=> Phosphoenolpyruvate. ATP + Pyruvate + H2O <=> AMP + Phosphoenolpyruvate + Orthophosphate (R00199, EC 2.7.9.2). Catalysed by pyruvate, water dikinase: PA27867_1415.
Step 3: Phosphoenolpyruvate <=> Oxaloacetate. Reaction R00345. No gene is listed for this step.
* Alternative to steps 2-3: Pyruvate <=> Oxaloacetate. ATP + Pyruvate + HCO3- <=> ADP + Orthophosphate + Oxaloacetate (R00344, EC 6.4.1.1). Catalysed by pyruvate carboxylase: PA27867_1562.
Step 4: Oxaloacetate <=> (S)-Malate. Reaction R00342 (PA27867_0833), as in step 10 of reaction sequence 1.
Step 5: (S)-Malate <=> Fumarate. Reaction R01082 (PA27867_2332), as in step 9 of reaction sequence 1.
Step 6: Fumarate <=> Succinate. Reaction R02164 (PA27867_0588, PA27867_0587, PA27867_0590, PA27867_0589), as in step 8 of reaction sequence 1.
Step 7: Succinate <=> Succinyl-CoA. Reaction R00405 (PA27867_2879, PA27867_2880), as in step 7 of reaction sequence 1.
Step 8: Succinyl-CoA <=> 2-Oxoglutarate. Reaction R01197. No gene is listed for this step.
Step 9: 2-Oxoglutarate <=> Isocitrate. Reaction R00267 (PA27867_2865), as in step 3 of reaction sequence 1.
Step 10: Isocitrate <=> cis-Aconitate. Reaction R01900 (PA27867_1911), as in step 2 of reaction sequence 1.
Step 11: cis-Aconitate <=> Citrate. Reaction R01325 (PA27867_1911), as in step 2 of reaction sequence 1.
Step 12: Citrate <=> (3S)-Citryl-CoA. Reaction R01322. No gene is listed for this step.
Step 13: (3S)-Citryl-CoA <=> Oxaloacetate + Acetyl-CoA. Reaction R00354. No gene is listed for this step.

Reaction sequence 48 (genes listed for only part of it)
Step 1: L-Glutamyl-tRNA(Glu) <=> (S)-4-Amino-5-oxopentanoate. Reaction R04109 (PA27867_0118), as in step 2 of reaction sequence 46.
Step 2: (S)-4-Amino-5-oxopentanoate <=> 5-Aminolevulinate. Reaction R02272 (PA27867_0129, PA27867_0207), as in step 3 of reaction sequence 46.
Step 3: 5-Aminolevulinate <=> Porphobilinogen. Reaction R00036 (PA27867_0128), as in step 4 of reaction sequence 46.
Step 4: Porphobilinogen <=> Hydroxymethylbilane. Reaction R00084 (PA27867_0126), as in step 5 of reaction sequence 46.
Step 5: Hydroxymethylbilane <=> Uroporphyrinogen III. Reaction R03165 (PA27867_0127, PA27867_1083), as in step 6 of reaction sequence 46.
Step 6: Uroporphyrinogen III <=> Coproporphyrinogen III. Reaction R03197 (PA27867_0119), as in step 7 of reaction sequence 46.
Step 7: Coproporphyrinogen III <=> Coproporphyrin III. Coproporphyrinogen III + 3 Oxygen <=> Coproporphyrin III + 3 Hydrogen peroxide (R04178, EC 1.3.3.15). Catalysed by protoporphyrinogen/coproporphyrinogen III oxidase: PA27867_0120.
Step 8: Coproporphyrin III <=> Fe-coproporphyrin III. Fe-coproporphyrin III + 2 H+ <=> Coproporphyrin III + Fe2+ (R11329, EC 4.99.1.9). Catalysed by protoporphyrin/coproporphyrin ferrochelatase: PA27867_0125.
Step 9: Fe-coproporphyrin III <=> Heme. Reaction R11522. No gene is listed for this step.

Reaction sequence 49
Step 1: L-Glutamine <=> Carbamoyl phosphate. Reaction R00575 (PA27867_1847, PA27867_1848), as in step 2 of reaction sequence 18.
Step 2: Carbamoyl phosphate <=> N-Carbamoyl-L-aspartate. Carbamoyl phosphate + L-Aspartate <=> Orthophosphate + N-Carbamoyl-L-aspartate (R01397, EC 2.1.3.2). Catalysed by aspartate carbamoyltransferase catalytic subunit: PA27867_1851.
Step 3: N-Carbamoyl-L-aspartate <=> (S)-Dihydroorotate. (S)-Dihydroorotate + H2O <=> N-Carbamoyl-L-aspartate (R01993, EC 3.5.2.3). Catalysed by dihydroorotase: PA27867_1850.
Step 4: (S)-Dihydroorotate <=> Orotate. (S)-Dihydroorotate + Quinone <=> Orotate + Hydroquinone (R01868, EC 1.3.5.2). Catalysed by dihydroorotate dehydrogenase: PA27867_1599. Alternatively: (S)-Dihydroorotate + NAD+ <=> Orotate + H+ + NADH (R01869, EC 1.3.1.14). Catalysed by dihydroorotate dehydrogenase electron transfer subunit: PA27867_1122; dihydroorotate dehydrogenase (NAD+) catalytic subunit: PA27867_1121.
Step 5: Orotate + 5-Phospho-alpha-D-ribose 1-diphosphate <=> Orotidine 5'-phosphate. Orotidine 5'-phosphate + Diphosphate <=> Orotate + 5-Phospho-alpha-D-ribose 1-diphosphate (R01870, EC 2.4.2.10). Catalysed by orotate phosphoribosyltransferase: PA27867_3261.
Step 6: Orotidine 5'-phosphate <=> UMP. Orotidine 5'-phosphate <=> UMP + CO2 (R00965, EC 4.1.1.23). Catalysed by orotidine-5'-phosphate decarboxylase: PA27867_1846.

Reaction sequence 50 (genes listed for only part of it)
Step 1: Chorismate <=> Isochorismate (R01717, EC 5.4.4.2). Catalysed by menaquinone-specific isochorismate synthase: PA27867_0258.
Step 2: Isochorismate <=> 2-Succinyl-5-enolpyruvyl-6-hydroxy-3-cyclohexene-1-carboxylate. Isochorismate + 2-Oxoglutarate <=> 2-Succinyl-5-enolpyruvyl-6-hydroxy-3-cyclohexene-1-carboxylate + CO2 (R08165, EC 2.2.1.9). Catalysed by 2-succinyl-5-enolpyruvyl-6-hydroxy-3-cyclohexene-1-carboxylate synthase: PA27867_0251.
Step 3: 2-Succinyl-5-enolpyruvyl-6-hydroxy-3-cyclohexene-1-carboxylate <=> (1R,6R)-6-Hydroxy-2-succinylcyclohexa-2,4-diene-1-carboxylate. Reaction R08166. No gene is listed for this step.
Step 4: (1R,6R)-6-Hydroxy-2-succinylcyclohexa-2,4-diene-1-carboxylate <=> 2-Succinylbenzoate. 2-Succinylbenzoate + H2O <=> (1R,6R)-6-Hydroxy-2-succinylcyclohexa-2,4-diene-1-carboxylate (R04031, EC 4.2.1.113). Catalysed by o-succinylbenzoate synthase: PA27867_0239, PA27867_2426.
Step 5: 2-Succinylbenzoate <=> 2-Succinylbenzoyl-CoA. ATP + 2-Succinylbenzoate + CoA <=> AMP + Diphosphate + 2-Succinylbenzoyl-CoA (R04030, EC 6.2.1.26). Catalysed by o-succinylbenzoate---CoA ligase: PA27867_0245.
Step 6: 2-Succinylbenzoyl-CoA <=> 1,4-Dihydroxy-2-naphthoyl-CoA. 2-Succinylbenzoyl-CoA <=> 1,4-Dihydroxy-2-naphthoyl-CoA + H2O (R07263, EC 4.1.3.36). Catalysed by naphthoate synthase: PA27867_0244.
Step 7: 1,4-Dihydroxy-2-naphthoyl-CoA <=> 1,4-Dihydroxy-2-naphthoate. Reaction R07262. No gene is listed for this step.
Step 8: 1,4-Dihydroxy-2-naphthoate + all-trans-Polyprenyl diphosphate <=> Demethylmenaquinol. all-trans-Polyprenyl diphosphate + 1,4-Dihydroxy-2-naphthoate <=> Demethylmenaquinol + Diphosphate + CO2 (R10757, EC 2.5.1.74). Catalysed by 1,4-dihydroxy-2-naphthoate polyprenyltransferase: PA27867_0246.
Step 9: Demethylmenaquinol <=> Menaquinol. Demethylmenaquinol + S-Adenosyl-L-methionine <=> Menaquinol + S-Adenosyl-L-homocysteine (R09736, EC 2.1.1.163). Catalysed by demethylmenaquinone methyltransferase / 2-methoxy-6-polyprenyl-1,4-benzoquinol methylase: PA27867_0259.

Reaction sequence 51
Step 1: Chorismate <=> Anthranilate. Chorismate + Ammonia <=> Anthranilate + Pyruvate + H2O (R00985, EC 4.1.3.27). Catalysed by anthranilate synthase component I: PA27867_1833. Alternatively: Chorismate + L-Glutamine <=> Anthranilate + Pyruvate + L-Glutamate (R00986, EC 4.1.3.27). Catalysed by anthranilate synthase component I: PA27867_1833.
Step 2: Anthranilate <=> N-(5-Phospho-D-ribosyl)anthranilate. N-(5-Phospho-D-ribosyl)anthranilate + Diphosphate <=> Anthranilate + 5-Phospho-alpha-D-ribose 1-diphosphate (R01073, EC 2.4.2.18). Catalysed by anthranilate phosphoribosyltransferase: PA27867_1725.
Step 3: N-(5-Phospho-D-ribosyl)anthranilate <=> 1-(2-Carboxyphenylamino)-1-deoxy-D-ribulose 5-phosphate (R03509, EC 5.3.1.24). Catalysed by phosphoribosyl isomerase A: PA27867_1163.
Step 4: 1-(2-Carboxyphenylamino)-1-deoxy-D-ribulose 5-phosphate <=> Indoleglycerol phosphate. 1-(2-Carboxyphenylamino)-1-deoxy-D-ribulose 5-phosphate <=> Indoleglycerol phosphate + CO2 + H2O (R03508, EC 4.1.1.48). Catalysed by indole-3-glycerol phosphate synthase: PA27867_1830.
Step 5: Indoleglycerol phosphate <=> L-Tryptophan. L-Serine + Indoleglycerol phosphate <=> L-Tryptophan + D-Glyceraldehyde 3-phosphate + H2O (R02722, EC 4.2.1.20). Catalysed by tryptophan synthase alpha chain: PA27867_1828; tryptophan synthase beta chain: PA27867_1829.

Reaction sequence 52 (genes listed for only part of it)
Step 1: D-Glucose 1-phosphate <=> ADP-glucose. ATP + D-Glucose 1-phosphate <=> Diphosphate + ADP-glucose (R00948, EC 2.7.7.27). Catalysed by glucose-1-phosphate adenylyltransferase: PA27867_1786.
Step 2: ADP-glucose <=> Amylose. Reaction R02421. No gene is listed for this step.
Step 3: Amylose <=> Starch (R02110, EC 2.4.1.18). Catalysed by 1,4-alpha-glucan branching enzyme: PA27867_2040.
Step 4: Starch <=> Maltodextrin. Starch + n H2O <=> (n+1) Maltodextrin (R11261, EC 3.2.1.68). Catalysed by isoamylase: PA27867_1927, PA27867_3736.
Step 5: Maltodextrin <=> 1-alpha-D-[(1->4)-alpha-D-Glucosyl](n-1)-alpha-D-glucopyranoside (R01824, EC 5.4.99.15). Catalysed by (1->4)-alpha-D-glucan 1-alpha-D-glucosylmutase: PA27867_1926.
Step 6: 1-alpha-D-[(1->4)-alpha-D-Glucosyl](n-1)-alpha-D-glucopyranoside <=> alpha,alpha-Trehalose. 1-alpha-D-[(1->4)-alpha-D-Glucosyl](n-1)-alpha-D-glucopyranoside + H2O <=> alpha,alpha-Trehalose + Maltodextrin (R11256, EC 3.2.1.141). Catalysed by maltooligosyltrehalose trehalohydrolase: PA27867_1925.

Reaction sequence 53 (genes listed for only part of it)
Step 1: L-Tryptophan <=> L-Formylkynurenine. L-Tryptophan + Oxygen <=> L-Formylkynurenine (R00678, EC 1.13.11.11). Catalysed by tryptophan 2,3-dioxygenase: PA27867_3223.
Step 2: L-Formylkynurenine <=> L-Kynurenine. Reaction R01959. No gene is listed for this step.
Step 3: L-Kynurenine <=> 3-Hydroxy-L-kynurenine. Reaction R01960. No gene is listed for this step.
Step 4: 3-Hydroxy-L-kynurenine <=> 3-Hydroxyanthranilate. 3-Hydroxy-L-kynurenine + H2O <=> 3-Hydroxyanthranilate + L-Alanine (R02668, EC 3.7.1.3). Catalysed by kynureninase: PA27867_3225.
Step 5: 3-Hydroxyanthranilate <=> 2-Amino-3-carboxymuconate semialdehyde. Reaction R02665. No gene is listed for this step.
Step 6: 2-Amino-3-carboxymuconate semialdehyde <=> Quinolinate. Quinolinate + H2O <=> 2-Amino-3-carboxymuconate semialdehyde (R04293). Non-enzymatic.
Step 7: Quinolinate <=> Nicotinate D-ribonucleotide. Reaction R03348 (PA27867_0906), as in step 3 of reaction sequence 22.
Step 8: Nicotinate D-ribonucleotide <=> Deamino-NAD+. Reaction R03005 (PA27867_1942), as in step 4 of reaction sequence 22.
Step 9: Deamino-NAD+ <=> NAD+. Reaction R00189 (PA27867_2006), as in step 5 of reaction sequence 22.

Reaction sequence 54 (genes listed for only part of it)
Step 1: Uracil <=> 5,6-Dihydrouracil. Reaction R00978 or R00977. No gene is listed for this step.
Step 2: 5,6-Dihydrouracil <=> 3-Ureidopropionate. 5,6-Dihydrouracil + H2O <=> 3-Ureidopropionate (R02269, EC 3.5.2.2). Catalysed by dihydropyrimidinase: PA27867_3294.
Step 3: 3-Ureidopropionate <=> beta-Alanine. 3-Ureidopropionate + H2O <=> beta-Alanine + CO2 + Ammonia (R00905, EC 3.5.1.6). Catalysed by beta-ureidopropionase: PA27867_3295; beta-ureidopropionase / N-carbamoyl-L-amino-acid hydrolase: PA27867_0057.
Step 4: New starting compound: Thymine <=> (R)-5,6-Dihydrothymine. Reaction R01415 or R11026. No gene is listed for this step.
Step 5: (R)-5,6-Dihydrothymine <=> (R)-3-Ureidoisobutyrate. (R)-5,6-Dihydrothymine + H2O <=> (R)-3-Ureidoisobutyrate (R03055, EC 3.5.2.2). Catalysed by dihydropyrimidinase: PA27867_3294.
Step 6: (R)-3-Ureidoisobutyrate <=> (R)-3-Amino-2-methylpropanoate. (R)-3-Ureidoisobutyrate + H2O <=> (R)-3-Amino-2-methylpropanoate + CO2 + Ammonia (R04666, EC 3.5.1.6). Catalysed by beta-ureidopropionase: PA27867_3295; beta-ureidopropionase / N-carbamoyl-L-amino-acid hydrolase: PA27867_0057.

Reaction sequence 55 (genes listed for only part of it)
Step 1: 5-Amino-6-(1-D-ribitylamino)uracil <=> 5-Amino-5-(4-hydroxybenzyl)-6-(D-ribitylimino)-5,6-dihydrouracil. Reaction R12161. No gene is listed for this step.
Step 2: 5-Amino-5-(4-hydroxybenzyl)-6-(D-ribitylimino)-5,6-dihydrouracil <=> 7,8-Didemethyl-8-hydroxy-5-deazariboflavin. Reaction R12162. No gene is listed for this step.
Step 3: New starting compound: (2S)-2-Phospholactate <=> (2S)-Lactyl-2-diphospho-5'-guanosine. (2S)-2-Phospholactate + GTP <=> (2S)-Lactyl-2-diphospho-5'-guanosine + Diphosphate (R09397, EC 2.7.7.68). Catalysed by 2-phospho-L-lactate/phosphoenolpyruvate guanylyltransferase: PA27867_3313.
Step 4: (2S)-Lactyl-2-diphospho-5'-guanosine + 7,8-Didemethyl-8-hydroxy-5-deazariboflavin <=> Coenzyme F420-0. 7,8-Didemethyl-8-hydroxy-5-deazariboflavin + (2S)-Lactyl-2-diphospho-5'-guanosine <=> Coenzyme F420-0 + GMP (R09398, EC 2.7.8.28). Catalysed by LPPG:FO 2-phospho-L-lactate transferase: PA27867_3302.
Step 5: Coenzyme F420-0 <=> Coenzyme F420-1. Coenzyme F420-0 + GTP + L-Glutamate <=> Coenzyme F420-1 + GDP + Orthophosphate (R09399, EC 6.3.2.31). Catalysed by coenzyme F420-0:L-glutamate ligase / coenzyme F420-1:gamma-L-glutamate ligase: PA27867_3314.
Step 6: Coenzyme F420-1 <=> Coenzyme F420. Coenzyme F420-1 + GTP + L-Glutamate <=> Coenzyme F420 + GDP + Orthophosphate (R09400, EC 6.3.2.34). Catalysed by coenzyme F420-0:L-glutamate ligase / coenzyme F420-1:gamma-L-glutamate ligase: PA27867_3314.

Reaction sequence 56 (genes listed for only part of it)
Step 1: Xanthine <=> Urate. Reaction R02103 or R02107. No gene is listed for this step.
Step 2: Urate <=> 5-Hydroxyisourate. Urate + Oxygen + H2O <=> 5-Hydroxyisourate + Hydrogen peroxide (R02106, EC 1.7.3.3). Catalysed by urate oxidase: PA27867_1468.
Step 3: 5-Hydroxyisourate <=> 5-Hydroxy-2-oxo-4-ureido-2,5-dihydro-1H-imidazole-5-carboxylate. 5-Hydroxyisourate + H2O <=> 5-Hydroxy-2-oxo-4-ureido-2,5-dihydro-1H-imidazole-5-carboxylate (R06601, EC 3.5.2.17). Catalysed by 5-hydroxyisourate hydrolase: PA27867_1462.
Step 4: 5-Hydroxy-2-oxo-4-ureido-2,5-dihydro-1H-imidazole-5-carboxylate <=> (S)-Allantoin. 5-Hydroxy-2-oxo-4-ureido-2,5-dihydro-1H-imidazole-5-carboxylate <=> (S)-Allantoin + CO2 (R06604, EC 4.1.1.97). Catalysed by 2-oxo-4-hydroxy-4-carboxy-5-ureidoimidazoline decarboxylase: PA27867_1461.
Step 5: (S)-Allantoin <=> Allantoate. (S)-Allantoin + H2O <=> Allantoate (R02425, EC 3.5.2.5). Catalysed by allantoinase: PA27867_1469.
Step 6: Allantoate <=> Urea. Reaction R02422. No gene is listed for this step.

Reaction sequence 57 (genes listed for only part of it)
Step 1: D-Galacturonate <=> D-Tagaturonate (R01983, EC 5.3.1.12). Catalysed by glucuronate isomerase: PA27867_3083.
Step 2: D-Tagaturonate <=> D-Altronate. D-Altronate + NAD+ <=> D-Tagaturonate + NADH + H+ (R02555, EC 1.1.1.58). Catalysed by tagaturonate reductase: PA27867_3084.
Step 3: D-Altronate <=> 2-Dehydro-3-deoxy-D-gluconate. Reaction R01540. No gene is listed for this step.
Step 4: 2-Dehydro-3-deoxy-D-gluconate <=> 2-Dehydro-3-deoxy-6-phospho-D-gluconate. ATP + 2-Dehydro-3-deoxy-D-gluconate <=> ADP + 2-Dehydro-3-deoxy-6-phospho-D-gluconate (R01541, EC 2.7.1.45). Catalysed by 2-dehydro-3-deoxygluconokinase: PA27867_3080, PA27867_3520.

Name of this pathway: Metabolic pathways - Cryobacterium arcticum
KEGG pathway cart01100
